# Cardiolipin Biosynthesis CL(a-13:0/i-13:0/16:0/a-21:0) (PW448035)

Organism: Mus musculus
Category: Metabolic
Propagated by homology from PW386016

## Summary
Cardiolipin (CL) is an important component of the inner mitochondrial membrane where it constitutes about 20% of the total lipid composition. It is essential for the optimal function of numerous enzymes that are involved in mitochondrial energy metabolism (Wikipedia). Cardiolipin biosynthesis occurs mainly in the mitochondria, but there also exists an alternative synthesis route for CDP-diacylglycerol that takes place in the endoplasmic reticulum. This second route may supplement this pathway. All membrane-localized enzymes are coloured dark green in the image. First, dihydroxyacetone phosphate (or glycerone phosphate) from glycolysis is used by the cytosolic enzyme glycerol-3-phosphate dehydrogenase [NAD(+)] to synthesize sn-glycerol 3-phosphate. Second, the mitochondrial outer membrane enzyme glycerol-3-phosphate acyltransferase esterifies an acyl-group to the sn-1 position of sn-glycerol 3-phosphate to form 1-acyl-sn-glycerol 3-phosphate (lysophosphatidic acid or LPA). Third, the enzyme 1-acyl-sn-glycerol-3-phosphate acyltransferase converts LPA into phosphatidic acid (PA or 1,2-diacyl-sn-glycerol 3-phosphate) by esterifying an acyl-group to the sn-2 position of the glycerol backbone. PA is then transferred to the inner mitochondrial membrane to continue cardiolipin synthesis. Fourth, magnesium-dependent phosphatidate cytidylyltransferase catalyzes the conversion of PA into CDP-diacylglycerol. Fifth, CDP-diacylglycerol--glycerol-3-phosphate 3-phosphatidyltransferase synthesizes phosphatidylglycerophosphate (PGP). Sixth, phosphatidylglycerophosphatase and protein-tyrosine phosphatase dephosphorylates PGP to form phosphatidylglycerol (PG). Last, cardiolipin synthase catalyzes the synthesis of cardiolipin by transferring a phosphatidyl group from a second CDP-diacylglycerol to PG. It requires a divalent metal cation cofactor.

## Reactions among these elements
1. Dihydroxyacetone phosphate + NADH => Glycerol 3-phosphate + NAD; catalyst: Glycerol-3-phosphate dehydrogenase [NAD(+)], cytoplasmic (Gpd1)
2. Anteisotridecanoyl-CoA + Glycerol 3-phosphate => Coenzyme A + LysoPA(a-13:0/0:0); catalyst: Glycerol-3-phosphate acyltransferase
3. LysoPA(a-13:0/0:0) + Isotridecanoyl-CoA => PA(a-13:0/i-13:0) + Coenzyme A; catalyst: 1-Acyl-sn-glycerol-3-phosphate acyltransferase epsilon
4. Cytidine triphosphate + PA(a-13:0/i-13:0) => Pyrophosphate + CDP-DG(a-13:0/i-13:0); catalyst: Phosphatidate cytidylyltransferase 2
5. CDP-DG(a-13:0/i-13:0) + Glycerol 3-phosphate => PGP(a-13:0/i-13:0) + Cytidine monophosphate; catalyst: CDP-diacylglycerol--glycerol-3-phosphate 3-phosphatidyltransferase, mitochondrial

## Proteins
Glycerol-3-phosphate dehydrogenase [NAD(+)], cytoplasmic (Gpd1, P13707); Glycerol-3-phosphate dehydrogenase [NAD(+)], cytoplasmic (Gpd1, Q5DTS5); 1-Acyl-sn-glycerol-3-phosphate acyltransferase epsilon (Agpat5, Q9D1E8); 1-acyl-sn-glycerol-3-phosphate acyltransferase epsilon (Agpat5, Q8CGN6); Phosphatidate cytidylyltransferase 2 (Cds2, Q99L43); Phosphatidate cytidylyltransferase 2 (Cds2, Q6NSU1); CDP-diacylglycerol--glycerol-3-phosphate 3-phosphatidyltransferase, mitochondrial (Pgs1, Q8BHF7); CDP-diacylglycerol--glycerol-3-phosphate 3-phosphatidyltransferase, mitochondrial (Pgs1, Q8R4R7); Phosphatidylglycerophosphatase and protein-tyrosine phosphatase 1 (Ptpmt1, Q66GT5); Phosphatidylglycerophosphatase and protein-tyrosine phosphatase 1 (Ptpmt1, Q9D622); Glycerol-3-phosphate acyltransferase; Cardiolipin synthase

## Genes in the diagram
Gpam, Crls1

## Metabolites
Anteisotridecanoyl-CoA; CDP-DG(a-13:0/i-13:0); Coenzyme A; Cytidine monophosphate; Cytidine triphosphate; Dihydroxyacetone phosphate; Glycerol 3-phosphate; Hydrogen Ion; Isotridecanoyl-CoA; LysoPA(a-13:0/0:0); NAD; NADH; PA(a-13:0/i-13:0); PG(16:0/16:0); PGP(a-13:0/i-13:0); Phosphate; Pyrophosphate; Water